Lysine biosynthesis in Lactobacillus helveticus DPC 4571
Subsystem of Lactobacillus helveticus DPC 4571 (Tjmoutinho/Lactobacillus), a genome-scale metabolic model of Lactobacillus helveticus DPC 4571. It holds 7 reactions and 4 genes.
The model file names no subsystems; reactions are grouped by the subsystem or pathway that their identifiers have in BiGG, VMH, KEGG or MetaCyc, so a group may be only a fragment of its pathway.

- H2O + N-acetyl-LL-2,6-diaminopimelate ⇌ Acetate + LL-2,6-Diaminopimelate in the cytosol. N6-Acetyl-LL-2,6-diaminoheptanedioate amidohydrolase (EC 3.5.1.47), encoded by 405566_._6_._peg_._947.
- LL-2,6-Diaminopimelate ⇌ meso-2,6-Diaminopimelate in the cytosol. LL-2,6-Diaminoheptanedioate 2-epimerase (EC 5.1.1.7), encoded by 405566_._6_._peg_._942.
- H+ + meso-2,6-Diaminopimelate → CO2 + L-Lysine in the cytosol. meso-2,6-diaminoheptanedioate carboxy-lyase (L-lysine-forming) (EC 4.1.1.20), encoded by 405566_._6_._peg_._945.
- ATP + meso-2,6-Diaminopimelate + UDP-N-acetylmuramoyl-L-alanyl-D-glutamate → ADP + Phosphate + H+ + UDP-N-acetylmuramoyl-L-alanyl-D-gamma-glutamyl-meso-2-6-diaminopimelate in the cytosol. UDP-N-acetylmuramoyl-L-alanyl-D-glutamate:(L)-meso-2,6-diaminoheptanedioate gamma-ligase (ADP-forming) (EC 6.3.2.13), no gene assigned.
- ATP + Ala-Ala + UDP-N-acetylmuramoyl-L-alanyl-D-gamma-glutamyl-meso-2-6-diaminopimelate → ADP + Phosphate + H+ + UDP-N-acetylmuramoyl-L-alanyl-D-glutamyl-6-carboxy-L-lysyl-D-alanyl- D-alanine in the cytosol. UDP-N-acetylmuramoyl-L-alanyl-D-glutamyl-meso-2,6-diaminoheptanedioate:D-alanyl-D-alanine ligase(ADP-forming) (EC 6.3.2.10, 6.3.2.15), no gene assigned.
- L-2-Amino-6-oxopimelate → H2O + H+ + tetrahydrodipicolinate in the cytosol. rxn03012 (EC 3.5.99.-), no gene assigned.
- H2O + Acetyl-CoA + tetrahydrodipicolinate ⇌ CoA + L-2-Acetamido-6-oxopimelate in the cytosol. Acetyl-CoA:L-2,3,4,5-tetrahydrodipicolinate N2-acetyltransferase (EC 2.3.1.89), encoded by 405566_._6_._peg_._946.

Genes: 405566_._6_._peg_._946, 405566_._6_._peg_._942, 405566_._6_._peg_._947, 405566_._6_._peg_._945